KBase model GCF_000204155.1: Benzoate degradation
Organism: Micromonospora maris AB-18-032
5 reactions and 6 genes.
The model file names no subsystems; reactions are grouped by the subsystem or pathway that their identifiers have in BiGG, VMH, KEGG or MetaCyc, so a group may be only a fragment of its pathway.

reaction | equation | compartment | EC | gene rule | PMID
(S)-3-Hydroxybutanoyl-CoA:NADP+ oxidoreductase | NADP + (S)-3-Hydroxybutyryl-CoA ⇌ NADPH + H+ + Acetoacetyl-CoA | cytosol | 1.1.1.157 | VAB18032_RS24525 | -
Protocatechuate:oxygen 3,4-oxidoreductase (decyclizing) | O2 + Protocatechuate → 2 H+ + 3-Carboxy-cis,cis-muconate | cytosol | 1.13.11.3 | VAB18032_RS14980 or VAB18032_RS14975 | -
2-Carboxy-2,5-dihydro-5-oxofuran-2-acetate lyase (decyclizing) | 4-Carboxymuconolactone ⇌ H+ + 3-Carboxy-cis,cis-muconate | cytosol | 5.5.1.2 | VAB18032_RS14985 | -
4-Carboxymuconolactone carboxy-lyase | H+ + 4-Carboxymuconolactone → CO2 + 3-oxoadipate-enol-lactone | cytosol | 4.1.1.44 | VAB18032_RS14995 | -
4-Carboxymethylbut-3-en-4-olide enol-lactonohydrolase | H2O + 3-oxoadipate-enol-lactone → H+ + 3-Oxoadipate | cytosol | 3.1.1.24 | VAB18032_RS14990 | -

Genes: VAB18032_RS24525, VAB18032_RS14980, VAB18032_RS14975, VAB18032_RS14995, VAB18032_RS14985, VAB18032_RS14990